filtered-Reactions.tbl (DriesClose/Validation-PaRMMoSaHN): L-isoleucine biosynthesis IV
Organism: an organism or community that the file does not name
15 reactions and 8 genes.

- 2-Oxoglutarate + L-Leucine <-> L-Glutamate + 4MOP in the cytosol. L-Leucine:2-oxoglutarate aminotransferase (EC 2.6.1.42), encoded by OCPOBL_25670. KEGG R01090; MetaNetX MNXR96229.
- 2-Oxoglutarate + L-Valine <-> L-Glutamate + 3-Methyl-2-oxobutanoate in the cytosol. L-Valine:2-oxoglutarate aminotransferase (EC 2.6.1.42), encoded by OCPOBL_25670. KEGG R01214; MetaNetX MNXR96230.
- 2-Oxoglutarate + L-Isoleucine <-> L-Glutamate + 3MOP in the cytosol. L-Isoleucine:2-oxoglutarate aminotransferase (EC 2.6.1.42), encoded by OCPOBL_25670. KEGG R02199; MetaNetX MNXR96228.
- 2,3-Dihydroxy-isovalerate -> H2O + 3-Methyl-2-oxobutanoate in the cytosol. 2,3-Dihydroxy-3-methylbutanoate hydro-lyase (EC 4.2.1.9), encoded by OCPOBL_03990 or OCPOBL_16680 or OCPOBL_18315 or OCPOBL_24255. KEGG R01209; MetaNetX MNXR106867.
- (2R)-2,3-dihydroxy-3-methylbutanoate -> H2O + 3-Methyl-2-oxobutanoate in the cytosol. (R)-2,3-Dihydroxy-3-methylbutanoate hydro-lyase (EC 4.2.1.9), encoded by OCPOBL_03990 or OCPOBL_16680 or OCPOBL_18315 or OCPOBL_24255.
- 2 Pyruvate + H+ -> CO2 + ALCTT in the cytosol. pyruvate:pyruvate acetaldehydetransferase (decarboxylating) (EC 2.2.1.6, 4.1.3.18), encoded by OCPOBL_03995 or OCPOBL_27655. KEGG R00006; MetaNetX MNXR106335.
- ALCTT + TPP <-> Pyruvate + 2-Hydroxyethyl-ThPP in the cytosol. 2-Acetolactate pyruvate-lyase (carboxylating) (EC 2.2.1.6, 4.1.3.18), encoded by OCPOBL_03995 or OCPOBL_27655. KEGG R03050; MetaNetX MNXR107912.
- Pyruvate + H+ + TPP -> CO2 + 2-Hydroxyethyl-ThPP in the cytosol. pyruvate:thiamin diphosphate acetaldehydetransferase (decarboxylating) (EC 2.2.1.6, 4.1.3.18), encoded by OCPOBL_03995 or OCPOBL_27655. KEGG R00014; MetaNetX MNXR102428.
- 2-Hydroxyethyl-ThPP + 2-Oxobutyrate <-> TPP + 2-Aceto-2-hydroxybutanoate in the cytosol. (S)-2-Aceto-2-hydroxybutanoate pyruvate-lyase (carboxylating) (EC 2.2.1.6, 4.1.3.18), encoded by OCPOBL_03995 or OCPOBL_27655.
- TPP + (2S)-2-hydroxy-2-methyl-3-oxobutanoate <-> Pyruvate + 2-Hydroxyethyl-ThPP in the cytosol. (S)-2-Acetolactate pyruvate-lyase (carboxylating) (EC 2.2.1.6, 4.1.3.18), encoded by OCPOBL_03995 or OCPOBL_27655.
- Pyruvate + H+ + 2-Oxobutyrate -> CO2 + 2-Aceto-2-hydroxybutanoate in the cytosol. pyruvate:2-oxobutanoate acetaldehydetransferase (decarboxylating) (EC 2.2.1.6, 4.1.3.18), encoded by OCPOBL_03995 or OCPOBL_27655.
- H+ + NADPH + 2-Aceto-2-hydroxybutanoate <-> NADP + 2,3-Dihydroxy-3-methylvalerate in the cytosol. ketol-acid reductoisomerase (2-Acetolactate) (EC 1.1.1.86, 1.1.1.89), encoded by OCPOBL_09750.
- 2,3-Dihydroxy-3-methylvalerate -> H2O + 3MOP in the cytosol. (R)-2,3-Dihydroxy-3-methylpentanoate hydro-lyase (EC 4.2.1.9), encoded by OCPOBL_03990 or OCPOBL_16680 or OCPOBL_18315 or OCPOBL_24255.
- 2,3-Dihydroxy-3-methylvalerate -> H2O + (R)-2-Oxo-3-methylpentanoate in the cytosol. dihydroxy-acid dehydratase (2,3-dihydroxy-3-methylpentanoate) (EC 4.2.1.9), encoded by OCPOBL_03990 or OCPOBL_16680 or OCPOBL_18315 or OCPOBL_24255.
- 2 Pyruvate + H+ -> CO2 + (2S)-2-hydroxy-2-methyl-3-oxobutanoate in the cytosol. pyruvate:pyruvate acetaldehydetransferase (decarboxylating) (EC 2.2.1.6, 4.1.3.18), encoded by OCPOBL_03995 or OCPOBL_27655.